Cherry (AsaLap/PlantGEMs): Flavonoid biosynthesis
Organism: an organism or community that the file does not name
27 reactions and 23 genes.

1. chalcone and stilbene synthase family protein (R01613_c), EC 2.3.1.74
   p-Coumaroyl-CoA + 3 Malonyl-CoA → Isosalipurpol + 4 CoA_c + 3 CO2_c  (cytosol)
   Genes: mRNA:PAV02_REGINAg0108601 or mRNA:PAV08_REGINAg0387131 or mRNA:PAV01_REGINAg0000401 or mRNA:PAV01_REGINAg0000371 or mRNA:PAV01_REGINAg0000301

2. chalcone-flavanone isomerase / chalcone isomerase (CHI) (R02446_c), EC 5.5.1.6
   Naringenin → Isosalipurpol  (cytosol)
   Genes: mRNA:PAV02_REGINAg0124491

3. leucoanthocyanidin dioxygenase, putative / anthocyanidin synthase, putative (R04276_c), EC 1.14.11.19
   cis-3,4-Leucopelargonidin + 2-Oxoglutarate_c + Oxygen_c → Pelargonidin + Succinate_c + CO2_c + 2 H2O_c  (cytosol)
   Genes: mRNA:PAV05_REGINAg0241561

4. dihydroflavonol 4-reductase (dihydrokaempferol 4-reductase) family (BAN) (R06541_c), EC 1.3.1.77
   Pelargonidin + 2 NADP+ → (-)-Epiafzelechin + 2 NADPH + H+_c  (cytosol)
   Genes: mRNA:PAV04_REGINAg0187951

5. cytochrome P450 75A5 / flavonoid 3'-monooxygenase / flavonoid 3'-hydroxylase (F3'H) (F3'5'H) (TT7) (R06537_c), EC 1.14.13.21
   Apigenin + NADPH + H+_c + Oxygen_c → Luteolin + NADP+ + H2O_c  (cytosol)
   Genes: mRNA:PAV05_REGINAg0256901

6. cytochrome P450 75A5 / flavonoid 3'-monooxygenase / flavonoid 3'-hydroxylase (F3'H) (F3'5'H) (TT7) (R06538_c), EC 1.14.13.21
   Kaempferol + NADPH + H+_c + Oxygen_c → Quercetin + NADP+ + H2O_c  (cytosol)
   Genes: mRNA:PAV05_REGINAg0256901

7. O-methyltransferase 1 (R02157_c), EC 2.1.1.76
   Quercetin + S-Adenosyl-L-methionine → 3',4',5,7-Tetrahydroxy-3-methoxyflavone + S-Adenosyl-L-homocysteine  (cytosol)
   Genes: mRNA:PAV02_REGINAg0136641 or mRNA:PAV01_REGINAg0070711 or mRNA:PAV05_REGINAg0228371 or mRNA:PAV05_REGINAg0228291 or mRNA:PAV07_REGINAg0327251 or mRNA:PAV05_REGINAg0248131

8. TT7 (TRANSPARENT TESTA 7); flavonoid 3'-monooxygenase/ oxygen binding (R08002_c), EC 1.14.13.21
   Liquiritigenin + NADPH + H+_c + Oxygen_c → Butin + NADP+ + H2O_c  (cytosol)
   Genes: mRNA:PAV05_REGINAg0256901

9. TT7 (TRANSPARENT TESTA 7); flavonoid 3'-monooxygenase/ oxygen binding (R08032_c), EC 1.14.13.21
   Garbanzol + NADPH + H+_c + Oxygen_c → Fustin + NADP+ + H2O_c  (cytosol)
   Genes: mRNA:PAV05_REGINAg0256901

10. leucoanthocyanidin dioxygenase, putative / anthocyanidin synthase, putative (R05036_c), EC 1.14.11.19
   Leucocyanidin + 2-Oxoglutarate_c + Oxygen_c → Cyanidin + Succinate_c + CO2_c + 2 H2O_c  (cytosol)
   Genes: mRNA:PAV05_REGINAg0241561

11. dihydroflavonol 4-reductase (dihydrokaempferol 4-reductase) family (BAN) (R06542_c), EC 1.3.1.77
   Cyanidin + 2 NADP+ → (-)-Epicatechin + 2 NADPH + H+_c  (cytosol)
   Genes: mRNA:PAV04_REGINAg0187951

12. leucoanthocyanidin dioxygenase, putative / anthocyanidin synthase, putative (R05037_c), EC 1.14.11.19
   Leucodelphinidin + 2-Oxoglutarate_c + Oxygen_c → Delphinidin + Succinate_c + CO2_c + 2 H2O_c  (cytosol)
   Genes: mRNA:PAV05_REGINAg0241561

13. dihydroflavonol 4-reductase (dihydrokaempferol 4-reductase) family (BAN) (R06543_c), EC 1.3.1.77
   Delphinidin + 2 NADP+ → (-)-Epigallocatechin + 2 NADPH + H+_c  (cytosol)
   Genes: mRNA:PAV04_REGINAg0187951

14. leucoanthocyanidin dioxygenase, putative / anthocyanidin synthase, putative (R05723_c), EC 1.14.11.19
   Leucocyanidin + 2-Oxoglutarate_c + Oxygen_c → Taxifolin + Succinate_c + CO2_c + H2O_c  (cytosol)
   Genes: mRNA:PAV05_REGINAg0241561

15. flavonol synthase 1 (FLS1) (R02160_c), EC 1.14.11.23
   Taxifolin + 2-Oxoglutarate_c + Oxygen_c → Quercetin + Succinate_c + CO2_c + H2O_c  (cytosol)
   Genes: mRNA:PAV01_REGINAg0071541 or mRNA:PAV01_REGINAg0071501 or mRNA:PAV01_REGINAg0071541

16. flavonol synthase 1 (FLS1) (R06539_c), EC 1.14.11.23
   Dihydromyricetin + 2-Oxoglutarate_c + Oxygen_c → Myricetin + Succinate_c + CO2_c + H2O_c  (cytosol)
   Genes: mRNA:PAV01_REGINAg0071541 or mRNA:PAV01_REGINAg0071501 or mRNA:PAV01_REGINAg0071541

17. leucoanthocyanidin dioxygenase, putative / anthocyanidin synthase, putative (R06540_c), EC 1.14.11.19
   cis-3,4-Leucopelargonidin + 2-Oxoglutarate_c + Oxygen_c → Dihydrokaempferol + Succinate_c + CO2_c + H2O_c  (cytosol)
   Genes: mRNA:PAV05_REGINAg0241561

18. flavonol synthase 1 (FLS1) (R03126_c), EC 1.14.11.23
   Dihydrokaempferol + 2-Oxoglutarate_c + Oxygen_c → Kaempferol + Succinate_c + CO2_c + H2O_c  (cytosol)
   Genes: mRNA:PAV01_REGINAg0071541 or mRNA:PAV01_REGINAg0071501 or mRNA:PAV01_REGINAg0071541

19. O-methyltransferase 1 (R05035_c), EC 2.1.1.76
   S-Adenosyl-L-methionine + Kaempferol → 3-Methoxyapigenin + S-Adenosyl-L-homocysteine  (cytosol)
   Genes: mRNA:PAV02_REGINAg0136641 or mRNA:PAV01_REGINAg0070711 or mRNA:PAV05_REGINAg0228371 or mRNA:PAV05_REGINAg0228291 or mRNA:PAV07_REGINAg0327251 or mRNA:PAV05_REGINAg0248131

20. chalcone and stilbene synthase family protein (R06568_c), EC 1.3.1.-
   p-Coumaroyl-CoA → Isoliquiritigenin  (cytosol)
   Genes: mRNA:PAV08_REGINAg0377121 or mRNA:PAV01_REGINAg0055641 or mRNA:PAV02_REGINAg0125651 or mRNA:PAV05_REGINAg0236421 or mRNA:PAV05_REGINAg0236491 or mRNA:PAV05_REGINAg0236431

21. chalcone-flavanone isomerase / chalcone isomerase (CHI) (R06556_c), EC 5.5.1.6
   Isoliquiritigenin ⇌ Liquiritigenin  (cytosol)
   Genes: mRNA:PAV02_REGINAg0124491

22. FLS (FLAVONOL SYNTHASE) (R08082_c), EC 1.14.11.23
   Pinobanksin + 2-Oxoglutarate_c + Oxygen_c → Galangin + Succinate_c + CO2_c + H2O_c  (cytosol)
   Genes: mRNA:PAV01_REGINAg0071541 or mRNA:PAV01_REGINAg0071501 or mRNA:PAV01_REGINAg0071541

23. chalcone and stilbene synthase family protein (R07987_c), EC 2.3.1.74
   Cinnamoyl-CoA + 3 Malonyl-CoA → Pinocembrin chalcone + 4 CoA_c + 3 CO2_c  (cytosol)
   Genes: mRNA:PAV02_REGINAg0108601 or mRNA:PAV08_REGINAg0387131 or mRNA:PAV01_REGINAg0000401 or mRNA:PAV01_REGINAg0000371 or mRNA:PAV01_REGINAg0000301

24. A11/CFI/TT5 (TRANSPARENT TESTA 5); chalcone isomerase (R07990_c), EC 5.5.1.6
   Pinocembrin chalcone → Pinocembrin  (cytosol)
   Genes: mRNA:PAV02_REGINAg0124491

25. chalcone and stilbene synthase family protein (R07988_c), EC 2.3.1.74
   Caffeoyl-CoA + 3 Malonyl-CoA → Eriodictyol chalcone + 4 CoA_c + 3 CO2_c  (cytosol)
   Genes: mRNA:PAV02_REGINAg0108601 or mRNA:PAV08_REGINAg0387131 or mRNA:PAV01_REGINAg0000401 or mRNA:PAV01_REGINAg0000371 or mRNA:PAV01_REGINAg0000301

26. chalcone and stilbene synthase family protein (R07989_c), EC 2.3.1.74
   Feruloyl-CoA + 3 Malonyl-CoA → Homoeriodictyol chalcone + 4 CoA_c + 3 CO2_c  (cytosol)
   Genes: mRNA:PAV02_REGINAg0108601 or mRNA:PAV08_REGINAg0387131 or mRNA:PAV01_REGINAg0000401 or mRNA:PAV01_REGINAg0000371 or mRNA:PAV01_REGINAg0000301

27. A11/CFI/TT5 (TRANSPARENT TESTA 5); chalcone isomerase (R07995_c), EC 5.5.1.6
   Butein → Butin  (cytosol)
   Genes: mRNA:PAV02_REGINAg0124491

Genes: mRNA:PAV02_REGINAg0108601, mRNA:PAV08_REGINAg0387131, mRNA:PAV01_REGINAg0000401, mRNA:PAV01_REGINAg0000371, mRNA:PAV01_REGINAg0000301, mRNA:PAV02_REGINAg0136641, mRNA:PAV01_REGINAg0070711, mRNA:PAV05_REGINAg0228371, mRNA:PAV05_REGINAg0228291, mRNA:PAV07_REGINAg0327251, mRNA:PAV05_REGINAg0248131, mRNA:PAV01_REGINAg0071541, mRNA:PAV01_REGINAg0071501, mRNA:PAV02_REGINAg0124491, mRNA:PAV05_REGINAg0241561, mRNA:PAV05_REGINAg0256901, mRNA:PAV04_REGINAg0187951, mRNA:PAV08_REGINAg0377121, mRNA:PAV01_REGINAg0055641, mRNA:PAV02_REGINAg0125651, mRNA:PAV05_REGINAg0236421, mRNA:PAV05_REGINAg0236491, mRNA:PAV05_REGINAg0236431